Pathway: Cyanoamino acid metabolism - Verrucomicrobia bacterium IMCC26134
KEGG pathway vba00460
Organism: Verrucomicrobia bacterium IMCC26134 (Prokaryotes > Bacteria > Verrucomicrobiota > unclassified Verrucomicrobia)
Projected from a reference pathway through KEGG orthologs, so not all of it need apply to this organism.
Class: Metabolism > Metabolism of other amino acids

## Reactions
* 3-Cyano-L-alanine => gamma-Glutamyl-beta-cyanoalanine. 3-Cyano-L-alanine + L-Glutamate <=> gamma-Glutamyl-beta-cyanoalanine + H2O (R03970, EC 2.3.2.2). Catalysed by gamma-glutamyltranspeptidase / glutathione hydrolase: IMCC26134_06355, IMCC26134_06365.
* 3-Aminopropiononitrile => gamma-Glutamyl-beta-aminopropiononitrile. 3-Aminopropiononitrile + L-Glutamate <=> gamma-Glutamyl-beta-aminopropiononitrile + H2O (R03971, EC 2.3.2.2). Catalysed by gamma-glutamyltranspeptidase / glutathione hydrolase: IMCC26134_06355, IMCC26134_06365.
* Dhurrin => (S)-4-Hydroxymandelonitrile. Dhurrin + H2O <=> (S)-4-Hydroxymandelonitrile + beta-D-Glucose (R10035, EC 3.2.1.21). Catalysed by beta-glucosidase: IMCC26134_08415, IMCC26134_12475; beta-glucosidase: IMCC26134_09055.
* Glycine <=> L-Serine. 5,10-Methylenetetrahydrofolate + Glycine + H2O <=> Tetrahydrofolate + L-Serine (R00945, EC 2.1.2.1). Catalysed by glycine hydroxymethyltransferase: IMCC26134_07060.
* Prunasin => Mandelonitrile. Prunasin + H2O <=> Mandelonitrile + D-Glucose (R02558, EC 3.2.1.21). Catalysed by beta-glucosidase: IMCC26134_08415, IMCC26134_12475; beta-glucosidase: IMCC26134_09055.
* Amygdalin => Prunasin. Prunasin + D-Glucose <=> Amygdalin + H2O (R02985, EC 3.2.1.21). Catalysed by beta-glucosidase: IMCC26134_08415, IMCC26134_12475; beta-glucosidase: IMCC26134_09055.
* Lotaustralin => (2R)-2-Hydroxy-2-methylbutanenitrile. Lotaustralin + H2O <=> (2R)-2-Hydroxy-2-methylbutanenitrile + beta-D-Glucose (R10039, EC 3.2.1.21). Catalysed by beta-glucosidase: IMCC26134_08415, IMCC26134_12475; beta-glucosidase: IMCC26134_09055.
* Linamarin => Acetone cyanohydrin. Linamarin + H2O <=> Acetone cyanohydrin + beta-D-Glucose (R10040, EC 3.2.1.21). Catalysed by beta-glucosidase: IMCC26134_08415, IMCC26134_12475; beta-glucosidase: IMCC26134_09055.
